One subsystem of Path2Models BMID000000141769, a genome-scale metabolic model of Acetobacter pasteurianus IFO 3283-32: 4 reactions and 6 genes.
The model assigns no subsystems; reactions are grouped by the KEGG pathway of their KEGG reaction, so a group may be only a fragment of its pathway. Arrows are two-way because the pipeline did not curate directions.

1. dTDP-6-deoxy-L-talose:NADP+ 4-oxidoreductase, EC 1.1.1.133, 1.1.1.134
   H(+) + dTDP-4-dehydro-6-deoxy-L-mannose(2-) + NADPH ⇌ NADP(+) + dTDP-6-deoxy-beta-L-mannose  (intracellular)
   Genes: APA32_25930

2. dTDP-4-dehydro-6-deoxy-D-glucose 3,5-epimerase, EC 5.1.3.13
   dTDP-4-dehydro-6-deoxy-L-mannose(2-) ⇌ dTDP-4-dehydro-6-deoxy-alpha-D-glucose  (intracellular)
   Genes: APA32_25920

3. dTDPglucose 4,6-hydro-lyase, EC 4.2.1.46
   H2O + dTDP-4-dehydro-6-deoxy-alpha-D-glucose ⇌ dTDP-alpha-D-glucose  (intracellular)
   Genes: APA32_18080 or APA32_25900

4. dTTP:alpha-D-glucose-1-phosphate thymidylyltransferase, EC 2.7.7.24, 2.7.7.33
   H(+) + diphosphate(3-) + dTDP-alpha-D-glucose ⇌ H(+) + dTTP(3-) + alpha-D-glucose 1-phosphate(2-)  (intracellular)
   Genes: APA32_18070 or APA32_25910

Genes: APA32_25930, APA32_25920, APA32_18080, APA32_25900, APA32_18070, APA32_25910

Subsystem: Polyketide sugar unit biosynthesis